Glycerophospholipid metabolism in Staphylococcus aureus subsp aureus 120 (part 2 of 2)
Subsystem of AGORA2 Staphylococcus aureus subsp aureus 120, a genome-scale metabolic model of Staphylococcus aureus subsp aureus 120, version 2.01. It holds 160 reactions and 21 genes.

reaction | equation | compartment | EC | gene rule | PMID
PGSAI14: isotetradecanoyl-CDPdiacylglycerolsn-glycerol-3-phosphate 3-phosphatidyltransferase | CDP-1,2-diisotetradecanoylglycerol (12-methyl-tridecanoyl, iso-C14) + Glycerol 3-phosphate => CMP + proton + Phosphatidylglycerophosphate (12-methyltridecanoyl, iso-C14) | cytosol | 2.7.8.5 | B703_RS0103870 | -
G3PATI15: isopentadecanoyl-glycerol-3-phosphate O-acyltransferase | Glycerol 3-phosphate + proton + fa3coa,Iso-C15:0 CoA Isopentadecanoyl-CoA => 1-isopentadecanoyl-sn-glycerol 3-phosphate (13-methyl-tetradecanoyl, iso-C15) + Coenzyme A | cytosol | 2.3.1.15 | B703_RS0103445 and B703_RS0100490 | -
ACOAAGPATI15: isopentadecanoyl-1-acylglycerol-3-phosphate O-acyltransferase | 1-isopentadecanoyl-sn-glycerol 3-phosphate (13-methyl-tetradecanoyl, iso-C15) + fa3coa,Iso-C15:0 CoA Isopentadecanoyl-CoA => Coenzyme A + proton + 1,2-diisopentadecanoyl-sn-glycerol 3-phosphate (13-methyl-tetradecanoyl, iso-C15) | cytosol | 2.3.1.51 | B703_RS0103985 | -
DASYNI15: isopentadecanoyl-phosphatidate cytidylyltransferase | CTP + proton + 1,2-diisopentadecanoyl-sn-glycerol 3-phosphate (13-methyl-tetradecanoyl, iso-C15) => CDP-1,2-diisopentadecanoylglycerol (13-methyl-tetradecanoyl, iso-C15) + Diphosphate | cytosol | 2.7.7.41 | B703_RS0100665 | -
PGSAI15: isopentadecanoyl-CDPdiacylglycerolsn-glycerol-3-phosphate 3-phosphatidyltransferase | CDP-1,2-diisopentadecanoylglycerol (13-methyl-tetradecanoyl, iso-C15) + Glycerol 3-phosphate => CMP + proton + Phosphatidylglycerophosphate (13-methyltetradecanoyl, iso-C15) | cytosol | 2.7.8.5 | B703_RS0103870 | -
G3PATI16: isohexadecanoyl-glycerol-3-phosphate O-acyltransferase | Glycerol 3-phosphate + proton + fa6coa,Iso-C16:0 CoA Isohexadecanoyl-CoA => 1-isohexadecanoyl-sn-glycerol 3-phosphate (14-methyl-pentadecanoyl, iso-C16) + Coenzyme A | cytosol | 2.3.1.15 | B703_RS0100490 and B703_RS0103445 | -
ACOAAGPATI16: isohexadecanoyl-1-acylglycerol-3-phosphate O-acyltransferase | 1-isohexadecanoyl-sn-glycerol 3-phosphate (14-methyl-pentadecanoyl, iso-C16) + fa6coa,Iso-C16:0 CoA Isohexadecanoyl-CoA => Coenzyme A + proton + 1,2-diisohexadecanoyl-sn-glycerol 3-phosphate (14-methyl-pentadecanoyl, iso-C16) | cytosol | 2.3.1.51 | B703_RS0103985 | -
DASYNI16: isohexadecanoyl-phosphatidate cytidylyltransferase | CTP + proton + 1,2-diisohexadecanoyl-sn-glycerol 3-phosphate (14-methyl-pentadecanoyl, iso-C16) => CDP-1,2-diisohexadecanoylglycerol (14-methyl-pentadecanoyl, iso-C16) + Diphosphate | cytosol | 2.7.7.41 | B703_RS0100665 | -
PGSAI16: isohexadecanoyl-CDPdiacylglycerolsn-glycerol-3-phosphate 3-phosphatidyltransferase | CDP-1,2-diisohexadecanoylglycerol (14-methyl-pentadecanoyl, iso-C16) + Glycerol 3-phosphate => CMP + proton + Phosphatidylglycerophosphate (14-methylpentadecanoyl, iso-C16) | cytosol | 2.7.8.5 | B703_RS0103870 | -
G3PATI17: isoheptadecanoyl-glycerol-3-phosphate O-acyltransferase | Glycerol 3-phosphate + fa11coa, Iso-C17:0 CoA Isoheptadecanoyl-CoA => 1-isoheptadecanoyl-sn-glycerol 3-phosphate (15-methyl-hexadecanoyl, iso-C17) + Coenzyme A | cytosol | 2.3.1.15 | B703_RS0103445 and B703_RS0100490 | -
ACOAAGPATI17: isoheptadecanoyl-1-acylglycerol-3-phosphate O-acyltransferase | 1-isoheptadecanoyl-sn-glycerol 3-phosphate (15-methyl-hexadecanoyl, iso-C17) + fa11coa, Iso-C17:0 CoA Isoheptadecanoyl-CoA => Coenzyme A + 1,2-diisoheptadecanoyl-sn-glycerol 3-phosphate (15-methyl-hexadecanoyl, iso-C17) | cytosol | 2.3.1.51 | B703_RS0103985 | -
DASYNI17: isoheptadecanoyl-phosphatidate cytidylyltransferase | CTP + proton + 1,2-diisoheptadecanoyl-sn-glycerol 3-phosphate (15-methyl-hexadecanoyl, iso-C17) => CDP-1,2-diisoheptadecanoylglycerol (15-methyl-hexadecanoyl, iso-C17) + Diphosphate | cytosol | 2.7.7.41 | B703_RS0100665 | -
PGSAI17: isoheptadecanoyl-CDPdiacylglycerolsn-glycerol-3-phosphate 3-phosphatidyltransferase | CDP-1,2-diisoheptadecanoylglycerol (15-methyl-hexadecanoyl, iso-C17) + Glycerol 3-phosphate => CMP + proton + Phosphatidylglycerophosphate (15-methyl-hexadecanoyl, iso-C17) | cytosol | 2.7.8.5 | B703_RS0103870 | -
PGPPI17: isoheptadecanoyl-Phosphatidylglycerophosphate phosphohydrolase | Water + Phosphatidylglycerophosphate (15-methyl-hexadecanoyl, iso-C17) => Phosphatidylglycerol (15-methyl-hexadecanoyl, iso-C17) + hydrogenphosphate | cytosol | 3.1.3.27 | - | -
PSSAI17: isoheptadecanoyl-CDPdiacylglycerol-serine O-phosphatidyltransferase | CDP-1,2-diisoheptadecanoylglycerol (15-methyl-hexadecanoyl, iso-C17) + L-serine => CMP + proton + Phosphatidylserine (15-methyl-hexadecanoyl, iso-C17) | cytosol | 2.7.8.8 | - | -
PSDI17: isoheptadecanoyl-phosphatidylserine decarboxylase | proton + Phosphatidylserine (15-methyl-hexadecanoyl, iso-C17) => Carbon dioxide + Phosphatidylethanolamine (15-methyl-hexadecanoyl, iso-C17) | cytosol | 4.1.1.65 | - | -
PAI17P: isoheptadecanoyl-phosphatidic acid phosphatase | Water + 1,2-diisoheptadecanoyl-sn-glycerol 3-phosphate (15-methyl-hexadecanoyl, iso-C17) => 1,2-Diisoheptadecanoyl-sn-glycerol + hydrogenphosphate | cytosol | 3.1.3.4 | - | -
IHDGK: isoheptadecanoyl-Diacylglycerol kinase | 1,2-Diisoheptadecanoyl-sn-glycerol + ATP => ADP + proton + 1,2-diisoheptadecanoyl-sn-glycerol 3-phosphate (15-methyl-hexadecanoyl, iso-C17) | cytosol | 2.7.1.107 | B703_RS0102480 | -
G3PCT: glycerol-3-phosphate cytidylyltransferase | CTP + Glycerol 3-phosphate + proton => CDPglycerol + Diphosphate | cytosol | 2.7.7.39 | B703_RS0106780 | -
G3PD1: Glycerol-3-Phosphate Dehydrogenase (NAD) | Glycerol 3-phosphate + Nicotinamide adenine dinucleotide <=> Dihydroxyacetone phosphate + proton + Nicotinamide adenine dinucleotide - reduced | cytosol | 1.1.1.94 | B703_RS0112010 | -
ALKP: Alkaline Phosphatase | Dihydroxyacetone phosphate + Water => glycerone + hydrogenphosphate | cytosol | 3.1.3.1 | B703_RS0110200 | -
G3PD2: glycerol-3-phosphate dehydrogenase (NADP) | Glycerol 3-phosphate + Nicotinamide adenine dinucleotide phosphate => Dihydroxyacetone phosphate + proton + Nicotinamide adenine dinucleotide phosphate - reduced | cytosol | 1.1.1.94 | B703_RS0112010 | -
G3PD5: glycerol-3-phosphate dehydrogenase (ubiquinone-8) | Glycerol 3-phosphate + Ubiquinone-8 => Dihydroxyacetone phosphate + Ubiquinol-8 | cytosol | 1.1.99.5 | B703_RS0103785 | -
G3PD6: glycerol-3-phosphate dehydrogenase (menaquinone-8) | Glycerol 3-phosphate + Menaquinone 8 => Dihydroxyacetone phosphate + Menaquinol 8 | cytosol | 1.1.99.5 | B703_RS0103785 | -
G3PD7: glycerol-3-phosphate dehydrogenase (demethylmenaquinone-8) | 2-Demethylmenaquinone 8 + Glycerol 3-phosphate => 2-Demethylmenaquinol 8 + Dihydroxyacetone phosphate | cytosol | 1.1.99.5 | B703_RS0103785 | -
G3PD8i: glycerol 3 phosphate dehydrogenase FAD irreversible | Flavin adenine dinucleotide oxidized + Glycerol 3-phosphate => Dihydroxyacetone phosphate + Flavin adenine dinucleotide reduced | cytosol | - | B703_RS0103785 | -
PSSA180: Phosphatidylserine syntase (n-C18:0) | CDP-1,2-dioctadecanoylglycerol + L-serine => CMP + proton + phosphatidylserine (dioctadecanoyl, n-C18:0) | cytosol | 2.7.8.8 | - | -
PSD180: Phosphatidylserine decarboxylase (n-C18:0) | proton + phosphatidylserine (dioctadecanoyl, n-C18:0) => Carbon dioxide + phosphatidylethanolamine (dioctadecanoyl, n-C18:0) | cytosol | 4.1.1.65 | - | -
AIPDUDPMG: anteisopentadecanoyl-UDP-glucosyltransferase (monoglucosyl) | 1,2-Dianteisopentadecanoyl-sn-glycerol + UDPglucose <=> proton + Monoglucosyl-1,2 dianteisopentadecanoylglycerol + UDP | cytosol | - | B703_RS0105315 | -
AIPDUDPG: anteisopentadecanoyl-UDP-glucosyltransferase (diglucosyl) | Monoglucosyl-1,2 dianteisopentadecanoylglycerol + UDPglucose <=> Diglucosyl-1,2 dianteisopentadecanoylglycerol + proton + UDP | cytosol | - | B703_RS0105315 | -
CHCOAL: 6-carboxyhexanoate-CoA ligase | ATP + Coenzyme A + Pimelate => AMP + Pimeloyl-CoA + Diphosphate | cytosol | 6.2.1.14 | - | -
DAGK120: diacylglycerol kinase (n-C12:0) | 1,2-Diacyl-sn-glycerol (didodecanoyl, n-C12:0) + ATP => ADP + proton + 1,2-didodecanoyl-sn-glycerol 3-phosphate | cytosol | 2.7.1.107 | B703_RS0102480 | -
DAGK140: diacylglycerol kinase (n-C14:0) | 1,2-Diacyl-sn-glycerol (ditetradecanoyl, n-C14:0) + ATP => ADP + proton + 1,2-ditetradecanoyl-sn-glycerol 3-phosphate | cytosol | 2.7.1.107 | B703_RS0102480 | -
DAGK141: diacylglycerol kinase (n-C14:1) | 1,2-Diacyl-sn-glycerol (ditetradec-7-enoyl, n-C14:1) + ATP => ADP + proton + 1,2-ditetradec-7-enoyl-sn-glycerol 3-phosphate | cytosol | 2.7.1.107 | B703_RS0102480 | -
DAGK160: diacylglycerol kinase (n-C16:0) | 1,2-Diacyl-sn-glycerol (dihexadecanoyl, n-C16:0) + ATP => ADP + proton + 1,2-dihexadecanoyl-sn-glycerol 3-phosphate | cytosol | 2.7.1.107 | B703_RS0102480 | -
DAGK161: diacylglycerol kinase (n-C16:1) | 1,2-Diacyl-sn-glycerol (dihexadec-9-enoyl, n-C16:1) + ATP => ADP + proton + 1,2-dihexadec-9-enoyl-sn-glycerol 3-phosphate | cytosol | 2.7.1.107 | B703_RS0102480 | -
DAGK181: diacylglycerol kinase (n-C18:1) | 1,2-Diacyl-sn-glycerol (dioctadec-11-enoyl, n-C18:1) + ATP => ADP + proton + 1,2-dioctadec-11-enoyl-sn-glycerol 3-phosphate | cytosol | 2.7.1.107 | B703_RS0102480 | -
GPDDA1: Glycerophosphodiester Phosphodiesterase (Glycerophosphocholine) | sn-Glycero-3-phosphocholine + Water => Choline + Glycerol 3-phosphate + proton | cytosol | 3.1.4.2, 3.1.4.46 | (B703_RS0104765 or B703_RS0112530) or (B703_RS0105595 or B703_RS0113380 or B703_RS0108465) | -
IAPDGK: anteisopentadecanoyl-Diacylglycerol kinase | 1,2-Dianteisopentadecanoyl-sn-glycerol + ATP => ADP + proton + 1,2-dianteisopentadecanoyl-sn-glycerol 3-phosphate (12-methyl-tetradecanoyl, anteiso-C15) | cytosol | 2.7.1.107 | B703_RS0102480 | -
IHXDGK: isohexadecanoyl-Diacylglycerol kinase | 1,2-Diisohexadecanoyl-sn-glycerol + ATP => ADP + proton + 1,2-diisohexadecanoyl-sn-glycerol 3-phosphate (14-methyl-pentadecanoyl, iso-C16) | cytosol | 2.7.1.107 | B703_RS0102480 | -
IPDGK: isopentadecanoyl-Diacylglycerol kinase | 1,2-Diisopentadecanoyl-sn-glycerol + ATP => ADP + proton + 1,2-diisopentadecanoyl-sn-glycerol 3-phosphate (13-methyl-tetradecanoyl, iso-C15) | cytosol | 2.7.1.107 | B703_RS0102480 | -
ITDGK: isotetradecanoyl-Diacylglycerol kinase | 1,2-Diisotetradecanoyl-sn-glycerol + ATP => ADP + proton + 1,2-diisotetradecanoyl-sn-glycerol 3-phosphate (12-methyl-tridecanoyl, iso-C14) | cytosol | 2.7.1.107 | B703_RS0102480 | -
LPLIPAL1E120: Lysophospholipase L1 (2-acylglycerophosphoethanolamine, n-C12:0) | 1-Acyl-sn-glycero-3-phosphoethanolamine (n-C12:0) + Water => laurate + sn-Glycero-3-phosphoethanolamine + proton | cytosol | 3.1.1.5 | B703_RS0100875 | -
GPDDA2: Glycerophosphodiester phosphodiesterase (Glycerophosphoethanolamine) | sn-Glycero-3-phosphoethanolamine + Water => Ethanolamine + Glycerol 3-phosphate + proton | cytosol | 3.1.4.46 | (B703_RS0104765 or B703_RS0112530) or (B703_RS0113380 or B703_RS0105595 or B703_RS0108465) | -
LPLIPAL1E140: Lysophospholipase L1 (2-acylglycerophosphoethanolamine, n-C14:0) | 1-Acyl-sn-glycero-3-phosphoethanolamine (n-C14:0) + Water => sn-Glycero-3-phosphoethanolamine + proton + tetradecanoate (n-C14:0) | cytosol | 3.1.1.5 | B703_RS0100875 | -
LPLIPAL1E141: Lysophospholipase L1 (2-acylglycerophosphoethanolamine, n-C14:1) | 1-Acyl-sn-glycero-3-phosphoethanolamine (n-C14:1) + Water => sn-Glycero-3-phosphoethanolamine + proton + tetradecenoate (n-C14:1) | cytosol | 3.1.1.5 | B703_RS0100875 | -
LPLIPAL1E160: Lysophospholipase L1 (2-acylglycerophosphoethanolamine, n-C16:0) | 1-Acyl-sn-glycero-3-phosphoethanolamine (n-C16:0) + Water => sn-Glycero-3-phosphoethanolamine + proton + Hexadecanoate (n-C16:0) | cytosol | 3.1.1.5 | B703_RS0100875 | -
LPLIPAL1E161: Lysophospholipase L1 (2-acylglycerophosphoethanolamine, n-C16:1) | 1-Acyl-sn-glycero-3-phosphoethanolamine (n-C16:1) + Water => sn-Glycero-3-phosphoethanolamine + proton + Hexadecenoate (n-C16:1) | cytosol | 3.1.1.5 | B703_RS0100875 | -
LPLIPAL1E180: Lysophospholipase L1 (2-acylglycerophosphoethanolamine, n-C18:0) | 1-Acyl-sn-glycero-3-phosphoethanolamine (n-C18:0) + Water => sn-Glycero-3-phosphoethanolamine + proton + octadecanoate (n-C18:0) | cytosol | 3.1.1.5 | B703_RS0100875 | -
LPLIPAL1E181: Lysophospholipase L1 (2-acylglycerophosphoethanolamine, n-C18:1) | 1-Acyl-sn-glycero-3-phosphoethanolamine (n-C18:1) + Water => sn-Glycero-3-phosphoethanolamine + proton + octadecenoate (n-C18:1) | cytosol | 3.1.1.5 | B703_RS0100875 | -
LPLIPAL1G120: Lysophospholipase L1 (2-acylglycerophosphoglycerol, n-C12:0) | 1-Acyl-sn-glycero-3-phosphoglycerol (n-C12:0) + Water => laurate + Glycerophosphoglycerol + proton | cytosol | 3.1.1.5 | B703_RS0100875 | -
GPDDA4: Glycerophosphodiester phosphodiesterase (Glycerophosphoglycerol) | Glycerophosphoglycerol + Water => Glycerol 3-phosphate + Glycerol + proton | cytosol | 3.1.4.46 | (B703_RS0112530 or B703_RS0104765) or (B703_RS0108465 or B703_RS0113380 or B703_RS0105595) | -
LPLIPAL1G140: Lysophospholipase L1 (2-acylglycerophosphoglycerol, n-C14:0) | 1-Acyl-sn-glycero-3-phosphoglycerol (n-C14:0) + Water => Glycerophosphoglycerol + proton + tetradecanoate (n-C14:0) | cytosol | 3.1.1.5 | B703_RS0100875 | -
LPLIPAL1G141: Lysophospholipase L1 (2-acylglycerophosphoglycerol, n-C14:1) | 1-Acyl-sn-glycero-3-phosphoglycerol (n-C14:1) + Water => Glycerophosphoglycerol + proton + tetradecenoate (n-C14:1) | cytosol | 3.1.1.5 | B703_RS0100875 | -
LPLIPAL1G160: Lysophospholipase L1 (2-acylglycerophosphoglycerol, n-C16:0) | 1-Acyl-sn-glycero-3-phosphoglycerol (n-C16:0) + Water => Glycerophosphoglycerol + proton + Hexadecanoate (n-C16:0) | cytosol | 3.1.1.5 | B703_RS0100875 | -
LPLIPAL1G161: Lysophospholipase L1 (2-acylglycerophosphoglycerol, n-C16:1) | 1-Acyl-sn-glycero-3-phosphoglycerol (n-C16:1) + Water => Glycerophosphoglycerol + proton + Hexadecenoate (n-C16:1) | cytosol | 3.1.1.5 | B703_RS0100875 | -
LPLIPAL1G180: Lysophospholipase L1 (2-acylglycerophosphoglycerol, n-C18:0) | 1-Acyl-sn-glycero-3-phosphoglycerol (n-C18:0) + Water => Glycerophosphoglycerol + proton + octadecanoate (n-C18:0) | cytosol | 3.1.1.5 | B703_RS0100875 | -
LPLIPAL1G181: Lysophospholipase L1 (2-acylglycerophosphoglycerol, n-C18:1) | 1-Acyl-sn-glycero-3-phosphoglycerol (n-C18:1) + Water => Glycerophosphoglycerol + proton + octadecenoate (n-C18:1) | cytosol | 3.1.1.5 | B703_RS0100875 | -
LPLIPAL2A120: Lysophospholipase L2 (2-acylglycerophosphotidate, n-C12:0) | 2-dodecanoyl-sn-glycerol 3-phosphate + Water => laurate + Glycerol 3-phosphate + 2 proton | cytosol | 3.1.1.5 | B703_RS0100875 | -
LPLIPAL2A140: Lysophospholipase L2 (2-acylglycerophosphotidate, n-C14:0) | 2-tetradecanoyl-sn-glycerol 3-phosphate + Water => Glycerol 3-phosphate + 2 proton + tetradecanoate (n-C14:0) | cytosol | 3.1.1.5 | B703_RS0100875 | -
LPLIPAL2A141: Lysophospholipase L2 (2-acylglycerophosphotidate, n-C14:1) | 2-tetradec-7-enoyl-sn-glycerol 3-phosphate + Water => Glycerol 3-phosphate + 2 proton + tetradecenoate (n-C14:1) | cytosol | 3.1.1.5 | B703_RS0100875 | -
LPLIPAL2A160: Lysophospholipase L2 (2-acylglycerophosphotidate, n-C16:0) | 2-hexadecanoyl-sn-glycerol 3-phosphate + Water => Glycerol 3-phosphate + 2 proton + Hexadecanoate (n-C16:0) | cytosol | 3.1.1.5 | B703_RS0100875 | -
LPLIPAL2A161: Lysophospholipase L2 (2-acylglycerophosphotidate, n-C16:1) | 2-hexadec-9-enoyl-sn-glycerol 3-phosphate + Water => Glycerol 3-phosphate + 2 proton + Hexadecenoate (n-C16:1) | cytosol | 3.1.1.5 | B703_RS0100875 | -
LPLIPAL2A180: Lysophospholipase L2 (2-acylglycerophosphotidate, n-C18:0) | 2-octadecanoyl-sn-glycerol 3-phosphate + Water => Glycerol 3-phosphate + 2 proton + octadecanoate (n-C18:0) | cytosol | 3.1.1.5 | B703_RS0100875 | -
LPLIPAL2A181: Lysophospholipase L2 (2-acylglycerophosphotidate, n-C18:1) | 2-octadec-11-enoyl-sn-glycerol 3-phosphate + Water => Glycerol 3-phosphate + 2 proton + octadecenoate (n-C18:1) | cytosol | 3.1.1.5 | B703_RS0100875 | -
LPLIPAL2E120: Lysophospholipase L2 (2-acylglycerophosphoethanolamine, n-C12:0) | 2-Acyl-sn-glycero-3-phosphoethanolamine (n-C12:0) + Water => laurate + sn-Glycero-3-phosphoethanolamine + proton | cytosol | 3.1.1.5 | B703_RS0100875 | -
LPLIPAL2E140: Lysophospholipase L2 (2-acylglycerophosphoethanolamine, n-C14:0) | 2-Acyl-sn-glycero-3-phosphoethanolamine (n-C14:0) + Water => sn-Glycero-3-phosphoethanolamine + proton + tetradecanoate (n-C14:0) | cytosol | 3.1.1.5 | B703_RS0100875 | -
LPLIPAL2E141: Lysophospholipase L2 (2-acylglycerophosphoethanolamine, n-C14:1) | 2-Acyl-sn-glycero-3-phosphoethanolamine (n-C14:1) + Water => sn-Glycero-3-phosphoethanolamine + proton + tetradecenoate (n-C14:1) | cytosol | 3.1.1.5 | B703_RS0100875 | -
LPLIPAL2E160: Lysophospholipase L2 (2-acylglycerophosphoethanolamine, n-C16:0) | 2-Acyl-sn-glycero-3-phosphoethanolamine (n-C16:0) + Water => sn-Glycero-3-phosphoethanolamine + proton + Hexadecanoate (n-C16:0) | cytosol | 3.1.1.5 | B703_RS0100875 | -
LPLIPAL2E161: Lysophospholipase L2 (2-acylglycerophosphoethanolamine, n-C16:1) | 2-Acyl-sn-glycero-3-phosphoethanolamine (n-C16:1) + Water => sn-Glycero-3-phosphoethanolamine + proton + Hexadecenoate (n-C16:1) | cytosol | 3.1.1.5 | B703_RS0100875 | -
LPLIPAL2E180: Lysophospholipase L2 (2-acylglycerophosphoethanolamine, n-C18:0) | 2-Acyl-sn-glycero-3-phosphoethanolamine (n-C18:0) + Water => sn-Glycero-3-phosphoethanolamine + proton + octadecanoate (n-C18:0) | cytosol | 3.1.1.5 | B703_RS0100875 | -
LPLIPAL2E181: Lysophospholipase L2 (2-acylglycerophosphoethanolamine, n-C18:1) | 2-Acyl-sn-glycero-3-phosphoethanolamine (n-C18:1) + Water => sn-Glycero-3-phosphoethanolamine + proton + octadecenoate (n-C18:1) | cytosol | 3.1.1.5 | B703_RS0100875 | -
LPLIPAL2G120: Lysophospholipase L2 (2-acylglycerophosphoglycerol, n-C12:0) | 2-Acyl-sn-glycero-3-phosphoglycerol (n-C12:0) + Water => laurate + Glycerophosphoglycerol + proton | cytosol | 3.1.1.5 | B703_RS0100875 | -
LPLIPAL2G140: Lysophospholipase L2 (2-acylglycerophosphoglycerol, n-C14:0) | 2-Acyl-sn-glycero-3-phosphoglycerol (n-C14:0) + Water => Glycerophosphoglycerol + proton + tetradecanoate (n-C14:0) | cytosol | 3.1.1.5 | B703_RS0100875 | -
LPLIPAL2G141: Lysophospholipase L2 (2-acylglycerophosphoglycerol, n-C14:1) | 2-Acyl-sn-glycero-3-phosphoglycerol (n-C14:1) + Water => Glycerophosphoglycerol + proton + tetradecenoate (n-C14:1) | cytosol | 3.1.1.5 | B703_RS0100875 | -
LPLIPAL2G160: Lysophospholipase L2 (2-acylglycerophosphoglycerol, n-C16:0) | 2-Acyl-sn-glycero-3-phosphoglycerol (n-C16:0) + Water => Glycerophosphoglycerol + proton + Hexadecanoate (n-C16:0) | cytosol | 3.1.1.5 | B703_RS0100875 | -
LPLIPAL2G161: Lysophospholipase L2 (2-acylglycerophosphoglycerol, n-C16:1) | 2-Acyl-sn-glycero-3-phosphoglycerol (n-C16:1) + Water => Glycerophosphoglycerol + proton + Hexadecenoate (n-C16:1) | cytosol | 3.1.1.5 | B703_RS0100875 | -
LPLIPAL2G180: Lysophospholipase L2 (2-acylglycerophosphoglycerol, n-C18:0) | 2-Acyl-sn-glycero-3-phosphoglycerol (n-C18:0) + Water => Glycerophosphoglycerol + proton + octadecanoate (n-C18:0) | cytosol | 3.1.1.5 | B703_RS0100875 | -
LPLIPAL2G181: Lysophospholipase L2 (2-acylglycerophosphoglycerol, n-C18:1) | 2-Acyl-sn-glycero-3-phosphoglycerol (n-C18:1) + Water => Glycerophosphoglycerol + proton + octadecenoate (n-C18:1) | cytosol | 3.1.1.5 | B703_RS0100875 | -